Oxidative phosphorylation - Mesorhizobium sp. AaZ16
KEGG pathway meaa00190
Organism: Mesorhizobium sp. AaZ16 (Prokaryotes > Bacteria > Alphaproteobacteria > Mesorhizobium)
Derived from the reference map by orthology, which does not show that the pathway is active here.
Class: Metabolism > Energy metabolism

## Reactions
* Succinate + Quinone => Fumarate + Hydroquinone. Quinone + Succinate <=> Hydroquinone + Fumarate (R02164, EC 1.3.5.1). Catalysed by succinate dehydrogenase flavoprotein subunit: sdhA (ACG873_23520); succinate dehydrogenase iron-sulfur subunit: ACG873_23510; succinate dehydrogenase cytochrome b subunit: sdhC (ACG873_23530); succinate dehydrogenase membrane anchor subunit: sdhD (ACG873_23525).
* Ubiquinone + NADH + H+ => Ubiquinol + NAD+. Ubiquinone + NADH + H+ + 4 H+ <=> Ubiquinol + NAD+ + 4 H+ (R11945, EC 7.1.1.2). Catalysed by NADH-quinone oxidoreductase subunit A: ACG873_15015; NADH-quinone oxidoreductase subunit B: ACG873_15010; NADH-quinone oxidoreductase subunit C: ACG873_15005; NADH-quinone oxidoreductase subunit D: ACG873_15000; NADH-quinone oxidoreductase subunit E: ACG873_14985, ACG873_14995; NADH-quinone oxidoreductase subunit F: nuoF (ACG873_14990); NADH-quinone oxidoreductase subunit G: nuoG (ACG873_14975); NADH-quinone oxidoreductase subunit H: nuoH (ACG873_14970); NADH-quinone oxidoreductase subunit I: nuoI (ACG873_14960); NADH-quinone oxidoreductase subunit J: ACG873_14955; NADH-quinone oxidoreductase subunit K: nuoK (ACG873_14950); NADH-quinone oxidoreductase subunit L: nuoL (ACG873_14945); NADH-quinone oxidoreductase subunit M: ACG873_14940; NADH-quinone oxidoreductase subunit N: nuoN (ACG873_14935).

## Other genes on the map
* ACG873_09120: NAD(P)/FAD-dependent oxidoreductase [K03885; EC 1.6.5.9]
* petA (ACG873_18375): (GenBank) ubiquinol-cytochrome c reductase iron-sulfur subunit [K00411; EC 7.1.1.8]
* ACG873_18370: cytochrome bc complex cytochrome b subunit [K00412]
* ACG873_18365: cytochrome c1 [K00413]
* ACG873_05355: heme o synthase [K02257; EC 2.5.1.141]
* ACG873_24100: heme o synthase [K02257; EC 2.5.1.141]
* ACG873_05370: cytochrome c oxidase subunit 3 [K02276; EC 7.1.1.9]
* ACG873_24080: cytochrome c oxidase subunit 3 [K02276; EC 7.1.1.9]
* ACG873_24085: heme-copper oxidase subunit III family protein [K02276; EC 7.1.1.9]
* ctaD (ACG873_05350): (GenBank) cytochrome c oxidase subunit I [K02274; EC 7.1.1.9]
* ctaD (ACG873_24075): (GenBank) cytochrome c oxidase subunit I [K02274; EC 7.1.1.9]
* ctaD (ACG873_14555): (GenBank) cytochrome c oxidase subunit I [K15408; EC 7.1.1.9]
* coxB (ACG873_05345): (GenBank) cytochrome c oxidase subunit II [K02275; EC 7.1.1.9]
* coxB (ACG873_14560): (GenBank) cytochrome c oxidase subunit II [K02275; EC 7.1.1.9]
* ACG873_24070: cytochrome c oxidase subunit II [K02275; EC 7.1.1.9]
* ACG873_05365: cytochrome c oxidase assembly protein [K02258]
* ACG873_08685: COX15/CtaA family protein [K02259; EC 1.17.99.9]
* ccoN (ACG873_03920): (GenBank) cytochrome-c oxidase, cbb3-type subunit I [K00404; EC 7.1.1.9]
* ccoO (ACG873_03925): (GenBank) cytochrome-c oxidase, cbb3-type subunit II [K00405]
* ACG873_03930: cbb3-type cytochrome oxidase subunit 3 [K00407]
* ccoP (ACG873_03935): (GenBank) cytochrome-c oxidase, cbb3-type subunit III [K00406]
* ACG873_27800: cytochrome d ubiquinol oxidase subunit II [K00426; EC 7.1.1.7]
* ACG873_04595: c-type cytochrome [K08738]
* ACG873_04710: c-type cytochrome [K08738]
* ACG873_28555: c-type cytochrome [K08738]
* atpA (ACG873_22980): (GenBank) F0F1 ATP synthase subunit alpha [K02111; EC 7.1.2.2, 7.2.2.1]
* atpD (ACG873_22970): (GenBank) F0F1 ATP synthase subunit beta [K02112; EC 7.1.2.2, 7.2.2.1]
* ACG873_22975: F0F1 ATP synthase subunit gamma [K02115]
* ACG873_22985: F0F1 ATP synthase subunit delta [K02113]
* ACG873_22965: F0F1 ATP synthase subunit epsilon [K02114]
* ACG873_04925: F0F1 ATP synthase subunit A [K02108]
* ACG873_04935: F0F1 ATP synthase subunit B [K02109]
* ACG873_04940: F0F1 ATP synthase subunit B [K02109]
* ACG873_04930: F0F1 ATP synthase subunit C [K02110]
* ppa (ACG873_23170): (GenBank) inorganic diphosphatase [K01507; EC 3.6.1.1]
* ACG873_07415: RNA degradosome polyphosphate kinase [K00937; EC 2.7.4.1]
* ppk2 (ACG873_29605): (GenBank) polyphosphate kinase 2 [K22468; EC 2.7.4.34]

## Modules complete in this genome
* Cytochrome c oxidase, cbb3-type (M00156)
* NADH:quinone oxidoreductase, prokaryotes (M00144)
* Succinate dehydrogenase, prokaryotes (M00149)
* Cytochrome bc1 complex respiratory unit (M00151)
* Cytochrome c oxidase, prokaryotes (M00155)
* F-type ATPase, prokaryotes and chloroplasts (M00157)
